Glycolysis / Gluconeogenesis in an organism or community that the file does not name
Subsystem of 2015_04_14_model (marichards/methanococcus), a genome-scale metabolic model of an organism or community that the file does not name. It holds 16 reactions and 16 genes.
The model file names no subsystems; reactions are grouped by the subsystem or pathway that their identifiers have in BiGG, VMH, KEGG or MetaCyc, so a group may be only a fragment of its pathway.

1. 2-Phospho-D-glycerate hydro-lyase, EC 4.2.1.11
   2-Phospho-D-glycerate <=> H2O + Phosphoenolpyruvate  (cytosol)
   Genes: mmp0396

2. ATP:pyruvate O2-phosphotransferase, EC 2.7.1.40
   ATP + Pyruvate <=> ADP + Phosphoenolpyruvate  (cytosol)
   Genes: mmp1605

3. D-Glucose-6-phosphate ketol-isomerase, EC 5.3.1.9
   D-glucose-6-phosphate <=> D-fructose-6-phosphate  (cytosol)
   Genes: mmp1295

4. beta-D-Glucose 6-phosphate ketol-isomerase, EC 5.3.1.9
   beta-D-Glucose_6-phosphate <=> D-fructose-6-phosphate  (cytosol)
   Genes: mmp1295

5. Dihydrolipoamide:NAD+ oxidoreductase, EC 1.8.1.4
   NAD + Dihydrolipoamide <=> H + NADH + Lipoamide  (cytosol)
   Genes: mmp1332

6. pyruvate:thiamin diphosphate acetaldehydetransferase, EC 1.2.4.1, 2.2.1.6, 4.1.1.1
   H + Pyruvate + TPP => CO2 + 2-Hydroxyethyl-ThPP  (cytosol)
   Genes: mmp0651 and mmp0650

7. Acetate:CoA ligase (AMP-forming), EC 6.2.1.1
   H + CoA + Acetate + ATP => Acetyl-CoA + PPi + AMP  (cytosol)
   Genes: mmp0148

8. Ethanol:NAD+ oxidoreductase, EC 1.1.1.1, 1.1.1.71
   NAD + Ethanol <=> H + NADH + Acetaldehyde  (cytosol)
   Genes: mmp0802

9. 2-Phospho-D-glycerate 2,3-phosphomutase, EC 5.4.2.1, 5.4.2.4
   2-Phospho-D-glycerate <=> 3-Phosphoglycerate  (cytosol)
   Genes: mmp0598 or mmp1439 or mmp0112

10. D-glyceraldehyde-3-phosphate:ferredoxin oxidoreductase, EC 1.2.7.6
   H2O + Glyceraldehyde3-phosphate + Oxidizedferredoxin <=> 3 H + 3-Phosphoglycerate + Reducedferredoxin  (cytosol)
   Genes: mmp0945

11. ATP:3-phospho-D-glycerate 1-phosphotransferase, EC 2.7.2.3
   H + ATP + 3-Phosphoglycerate <=> ADP + 1_3-Bisphospho-D-glycerate  (cytosol)
   Genes: mmp1532

12. D-Glyceraldehyde-3-phosphate:NADP+ oxidoreductase(phosphorylating), EC 1.2.1.12, 1.2.1.13, 1.2.1.59
   NADPH + 1_3-Bisphospho-D-glycerate => NADP + Phosphate + Glyceraldehyde3-phosphate  (cytosol)
   Genes: mmp0325

13. D-Glyceraldehyde-3-phosphate:NAD+ oxidoreductase(phosphorylating), EC 1.2.1.12, 1.2.1.13, 1.2.1.59
   NADP + Phosphate + Glyceraldehyde3-phosphate <=> NADPH + 1_3-Bisphospho-D-glycerate  (cytosol)
   Genes: mmp0325

14. D-Glyceraldehyde-3-phosphate ketol-isomerase, EC 5.3.1.1
   Glyceraldehyde3-phosphate <=> Glycerone-phosphate  (cytosol)
   Genes: mmp0687

15. alpha-D-Glucose 6-phosphate ketol-isomerase, EC 5.1.3.15, 5.3.1.9
   D-glucose-6-phosphate <=> beta-D-Glucose_6-phosphate  (cytosol)
   Genes: mmp1295

16. Acetate:CoA ligase (ADP-forming), EC 6.2.1.13
   CoA + Acetate + ATP => Acetyl-CoA + Phosphate + ADP  (cytosol)
   Genes: mmp0253

Genes: mmp0396, mmp1295, mmp0945, mmp0325, mmp1332, mmp0651, mmp0650, mmp0148, mmp0802, mmp0598, mmp1439, mmp0112, mmp1605, mmp1532, mmp0687, mmp0253